One subsystem of AGORA2 Streptococcus sobrinus TCI 16, a genome-scale metabolic model of Streptococcus sobrinus TCI 16, version 2.01: 3 reactions and 2 genes.

- ATP + D-glycerate => 3-Phospho-D-glycerate + ADP + H+ in the cytosol. ATP:(R)-Glycerate 3-Phosphotransferase Ec:2.7.1.31, encoded by IYY_RS0111070. MetaNetX MNXR2756.
- Isocitrate + NADP+ <=> oxalatosuccinate(3-) + H+ + NADPH in the cytosol. Isocitrate:NADP+ Oxidoreductase (Decarboxylating) Ec:1.1.1.42, encoded by IYY_RS0102235. KEGG R01899; MetaNetX MNXR105340.
- oxalatosuccinate(3-) + H+ => 2-Oxoglutarate + CO2 in the cytosol. Oxalosuccinate:NADP+ Oxidoreductase (Decarboxylating) Ec:1.1.1.42, encoded by IYY_RS0102235. KEGG R00268; MetaNetX MNXR105305.

Genes: IYY_RS0102235, IYY_RS0111070

Subsystem: Unassigned